Penicillin biosynthesis in Penicillium chrysogenum
Subsystem of Penicillium chrysogenum genome-scale model (SysBioChalmers/RAVEN), a genome-scale metabolic model of Penicillium chrysogenum. It holds 20 reactions and 7 genes.

1. acyl-CoA:6-APA acyltransferase, EC 2.3.1.164
   H2O + hexanoyl-CoA + isopenicillin N → CoA + hexanoylpenicillin + L-2-aminoadipate  (peroxisome)
   Genes: AAT
   Evidence: PMID 10799985, 2120195, 586765477, 64573, 12709055, 15802222, 16321143, 18439860, 7519594, 11914506, 7619400, 8082826, 8224864, 7557412, 16169289, 17379148, 7576537, 8384123, 8416976, 1368505, 10422581, 1347531, 7847890, 3142341, 1327953, 2515004, 2555269, 3818447, 7944371, 2177462, 2178138, 8703430, 1900348, 2110531, 2829713, 5727632, 3025146, 8344300

2. isopenicillin N amidohydrolase
   H2O + isopenicillin N → 6-aminopenicillanate + L-2-aminoadipate  (peroxisome)
   Genes: AAT
   Note: the isopeninicillin-N acyltransferase also has this function

3. spontaneous conversion
   6-aminopenicillanate + CO2 → 8-hydroxypenillic acid  (peroxisome)
   Note: put in peroxisome and cytosol for connectivity but could happen anywhere

4. acyl-CoA:6-APA acyltransferase, EC 2.3.1.164
   6-aminopenicillanate + phenylacetyl-CoA → benzylpenicillin + CoA  (peroxisome)
   Genes: AAT
   Evidence: PMID 10799985, 2120195, 5867654, 9889317, 12709055, 8082826, 18820685, 15802222, 16321143, 18439860, 7519594, 11914506, 7619400, 8224864, 7557412, 16169289, 17379148, 7576537, 8384123, 8416976, 1368505, 10422581, 1347531, 7847890, 3142341, 1327953, 2515004, 2555269, 3818447, 7944371, 2177462, 2178138, 8703430, 1900348, 2110531, 2829713, 5727632, 3025146, 8344300
   Note: only include this for PAA eventhough it could probably be for all side chains

5. penicillin amidase, EC 3.5.1.11
   benzylpenicillin + H2O → 6-aminopenicillanate + phenylacetate  (peroxisome)
   Genes: AAT
   Evidence: PMID 237221, 2829713, 3025146, 4971722, 5867654, 8344300
   KEGG R04103
   Note: the isopeninicillin-N acyltransferase also has this function. Puts it as peroxisomal since that where the enzyme is but with no other evidence. Only add this for penV and penG

6. 4-hydroxyphenoxyacetate:CoA ligase, EC 6.2.1.30
   4-hydroxyphenoxyacetate + ATP + CoA → 4-hydroxyphenoxyacetyl-CoA + AMP + diphosphate  (peroxisome)
   Genes: Pc21g22010 or pclA
   Note: based on homology to poa. phenylacetate-CoA ligase can use poa and oxidated versions according to reference

7. acyl-CoA:6-APA acyltransferase, EC 2.3.1.164
   4-hydroxyphenoxyacetyl-CoA + H2O + isopenicillin N → 4-hydroxyphenoxymethylpenicillin + CoA + L-2-aminoadipate  (peroxisome)
   Genes: AAT
   Note: based on similarity to POA. It is possible that 4-hydroxyphenoxymethylpenicillin can participate in the same reactions as penoxymethylpenicillin, but not all reactions will be written down here

8. 2-hydroxyphenylacetate:CoA ligase, EC 6.2.1.30
   2-hydroxyphenylacetate + ATP + CoA → 2-hydroxyphenylacetyl-CoA + AMP + diphosphate  (peroxisome)
   Genes: Pc21g22010 or pclA or Pc22g20270 or Pc13g12270
   Note: based on homology to PAA. phenylacetate-CoA ligase can use PAA and oxidated versions according to reference

9. acyl-CoA:6-APA acyltransferase, EC 2.3.1.164
   2-hydroxyphenylacetyl-CoA + H2O + isopenicillin N → 2-hydroxybenzylpenicillin + CoA + L-2-aminoadipate  (peroxisome)
   Genes: AAT
   Evidence: PMID 10799985, 2120195, 586765477, 64573, 12709055, 15802222, 16321143, 18439860, 7519594, 11914506, 7619400, 8082826, 8224864, 7557412, 16169289, 17379148, 7576537, 8384123, 8416976, 1368505, 10422581, 1347531, 7847890, 3142341, 1327953, 2515004, 2555269, 3818447, 7944371, 2177462, 2178138, 8703430, 1900348, 2110531, 2829713, 5727632, 3025146, 8344300

10. formation of 6-oxopiperidine-2-carboxylate
   L-2-aminoadipate ⇌ 6-oxopiperidine-2-carboxylate + H2O  (cytosol)
   Evidence: PMID 6788737, 9544928
   Note: unknown localization

11. spontaneous conversion
   6-aminopenicillanate + CO2 → 8-hydroxypenillic acid  (cytosol)
   Evidence: PMID 7932059, 7766125
   Note: put in peroxisome and cytosol for connectivity but could happen anywhere

12. acyl-CoA:isopenicillin N N-acyltransferase, EC 2.3.1.164
   H2O + isopenicillin N + phenylacetyl-CoA → benzylpenicillin + CoA + L-2-aminoadipate  (peroxisome)
   Genes: AAT
   Evidence: PMID 10799985, 2120195, 586765477, 64573, 12709055, 15802222, 16321143, 18439860, 7519594, 11914506, 7619400, 8082826, 8224864, 7557412, 16169289, 17379148, 7576537, 8384123, 8416976, 1368505, 10422581, 1347531, 7847890, 3142341, 1327953, 2515004, 2555269, 3818447, 7944371, 2177462, 2178138, 8703430, 1900348, 2110531, 2829713, 5727632, 3025146, 8344300
   KEGG R04868
   Note: changed location from cytosolic

13. L-2-aminohexanedioate:L-cysteine:L-valine ligase (AMP-forming, valine-inverting), EC 6.3.2.26
   3 ATP + H2O + L-2-aminoadipate + L-cysteine + L-valine → 3 AMP + 3 diphosphate + N-[L-5-amino-5-carboxypentanoyl]-L-cysteinyl-D-valine  (cytosol)
   Genes: pcbAB
   Evidence: PMID 10799985, 9147448, 10422587, 1862327, 18416976, 12223189, 7763859, 11851475, 17905623, 9355751, 7619400, 11132945, 1815263
   KEGG R04870
   Note: this is almost certainly a sequencing error, but this gene is named as ACV synthase in UNIPROT and no other matches exist

14. isopenicillin-N synthase, EC 1.21.3.1
   N-[L-5-amino-5-carboxypentanoyl]-L-cysteinyl-D-valine + O2 → 2 H2O + isopenicillin N  (cytosol)
   Genes: ips
   Evidence: PMID 10799985, 9147448, 17905623, 10422587, 3183613, 1588566, 3104145, 18366686, 7576537, 2118102, 18624326, 12223189, 10422579, 2120195, 8106340, 2000087, 16713314, 8703430, 10422581, 1900348, 2511425, 2515004, 3135949, 3112774, 6435606, 1368054, 7764842, 9421924, 2166227, 3096965, 1369045, 7619400, 8416976, 3138964, 7763358, 8736532, 11180058, 1368505, 7847890, 3045077, 3130293, 11724386, 1367495, 2499766, 2501652, 3922296
   KEGG R04872

15. acyl-CoA:6-APA acyltransferase, EC 2.3.1.164
   H2O + isopenicillin N + octanoyl-CoA → CoA + L-2-aminoadipate + octanoylpenicillin  (peroxisome)
   Genes: AAT
   Evidence: PMID 10799985, 2120195, 5867654, 7764573, 12709055, 15802222, 16321143, 18439860, 7519594, 11914506, 7619400, 8082826, 8224864, 7557412, 16169289, 17379148, 7576537, 8384123, 8416976, 1368505, 10422581, 1347531, 7847890, 3142341, 1327953, 2515004, 2555269, 3818447, 7944371, 2177462, 2178138, 8703430, 1900348, 2110531, 2829713, 5727632, 3025146, 8344300

16. benzylpenicillin hydrolase, EC 3.5.2.6
   benzylpenicillin + H2O → benzylpenicilloic acid  (cytosol)
   Evidence: PMID 18618681
   KEGG R04318
   Note: probably a result of many processes rather than a beta-lactamase. Location is not known but could be that it's mainly extracellular

17. phenoxymethylpenicillin hydrolase, EC 3.5.2.6
   H2O + phenoxymethylpenicillin → phenoxymethylpenicilloic acid  (cytosol)
   Evidence: PMID 18618681
   Note: probably a result of many processes rather than a beta-lactamase. Location is not known but could be that it's mainly extracellular

18. penicillin amidase, EC 3.5.1.11
   H2O + phenoxymethylpenicillin → 6-aminopenicillanate + phenoxyacetate  (peroxisome)
   Genes: AAT
   Evidence: PMID 8344300, 237221, 2829713, 3025146, 4971722, 5867654
   Note: the isopeninicillin-N acyltransferase also has this function. Puts it as peroxisomal since that where the enzyme is but with no other evidence. Only add this for penV and penG

19. phenoxyacetate:CoA ligase, EC 6.2.1.30
   ATP + CoA + phenoxyacetate → AMP + diphosphate + phenoxyacetyl-CoA  (peroxisome)
   Genes: Pc21g22010 or pclA
   Evidence: PMID 18834333, 19271269
   Note: phenylacetate-CoA ligase can use poa according to reference

20. acyl-CoA:6-APA acyltransferase, EC 2.3.1.164
   H2O + isopenicillin N + phenoxyacetyl-CoA → CoA + L-2-aminoadipate + phenoxymethylpenicillin  (peroxisome)
   Genes: AAT
   Evidence: PMID 10799985, 2120195, 5867654, 7764573, 12709055, 15802222, 16321143, 18439860, 7519594, 11914506, 7619400, 8082826, 8224864, 7557412, 16169289, 17379148, 7576537, 8384123, 8416976, 1368505, 10422581, 1347531, 7847890, 3142341, 1327953, 2515004, 2555269, 3818447, 7944371, 2177462, 2178138, 8703430, 1900348, 2110531, 2829713, 5727632, 3025146, 8344300

Genes: AAT, Pc21g22010, pclA, Pc22g20270, Pc13g12270, ips, pcbAB